One subsystem of AGORA 1.03 Acinetobacter baumannii AB0057, a genome-scale metabolic model of Acinetobacter baumannii AB0057: 10 reactions and 19 genes.

1. Alanine Racemase, EC 5.1.1.1
   L-alanine <-> D-alanine  (cytosol)
   Genes: 480119.5.peg.143 or 480119.5.peg.2427

2. D-alanine--D-alanine ligase (EC 6.3.2.4)
   2 D-alanine + ATP -> ADP + D-Alanyl-D-alanine + H+ + phosphate  (cytosol)
   Genes: unknown gene

3. D-Amino acid dehydrogenase, EC 1.4.99.1
   D-alanine + FAD + H2O -> FADH2 + Ammonium + pyruvate  (cytosol)
   Genes: g.1744.peg.1755 or g.1744.peg.793

4. ala-L[c]:3-oxopropanoate aminotransferase
   2-methyl-3-oxopropanoate + L-alanine <-> (S)-3-aminoisobutyric acid + pyruvate  (cytosol)
   Genes: g.1744.peg.1244

5. N-Acetyl-L-Aspartate Amidohydrolase, EC 3.5.1.14, 3.5.1.15
   N-acetyl-L-aspartate(2-) + H2O -> acetate + L-aspartate(1-)  (cytosol)
   Genes: g.1744.peg.3359

6. argininosuccinate synthase, reversible
   L-aspartate(1-) + ATP + L-citrulline <-> AMP + N(omega)-(L-Arginino)succinate + H+ + Diphosphate  (cytosol)
   Genes: 480119.5.peg.1129

7. Argininosuccinate Lyase, EC 4.3.2.1
   N(omega)-(L-Arginino)succinate <-> L-argininium(1+) + Fumarate  (cytosol)
   Genes: 480119.5.peg.345

8. L-aspartase, EC 4.3.1.1
   L-aspartate(1-) -> Fumarate + Ammonium  (cytosol)
   Genes: 480119.5.peg.1197

9. Aspartate Transaminase, EC 2.6.1.1
   2-Oxoglutarate + L-aspartate(1-) <-> L-glutamate(1-) + Oxaloacetate  (cytosol)
   Genes: 480119.5.peg.1604 or 480119.5.peg.1652 or 480119.5.peg.2263 or 480119.5.peg.242 or 480119.5.peg.2562 or 480119.5.peg.2847 or 480119.5.peg.3677 or 480119.5.peg.3745

10. L-Asparagine Amidohydrolase / Cyanoamino Acid Metabolism / Nitrogen Metabolism Ec:3.5.1.1 Ec:3.5.1.38
   L-asparagine + H2O -> L-aspartate(1-) + Ammonium  (cytosol)
   Genes: 480119.5.peg.1650 or 480119.5.peg.495

Genes: 480119.5.peg.143, 480119.5.peg.2427, 480119.5.peg.345, 480119.5.peg.1129, 480119.5.peg.1197, 480119.5.peg.1604, 480119.5.peg.1652, 480119.5.peg.2263, 480119.5.peg.242, 480119.5.peg.2562, 480119.5.peg.2847, 480119.5.peg.3677, 480119.5.peg.3745, g.1744.peg.1755, g.1744.peg.793, g.1744.peg.1244, g.1744.peg.3359, 480119.5.peg.1650, 480119.5.peg.495

Subsystem: Alanine and aspartate metabolism